SRR9220540.asm1 (Gibbons-Lab/2021_microbiome_course_data): Nucleotide Metabolism
Organism: an organism or community that the file does not name
53 reactions and 26 genes.
The model file names no subsystems; reactions are grouped by the subsystem or pathway that their identifiers have in BiGG, VMH, KEGG or MetaCyc, so a group may be only a fragment of its pathway.

reaction | equation | compartment | EC | gene rule | PMID
Adenylate kinase (Inorganic triphosphate) | AMP + Inorganic triphosphate <=> ADP + Diphosphate | cytosol | 2.7.4.3 | k141_2012_6 | -
Adenylate kinase (Inorganic triphosphate) | AMP + Inorganic triphosphate <=> ADP + Diphosphate | cytosol | - | k141_2012_6 | -
ADPribose diphosphatase | ADPribose + H2O => AMP + Alpha-D-Ribose 5-phosphate + 2 H+ | cytosol | - | k141_1584_54 | -
NCAIR synthetase and NCAIR mutase | 5-amino-1-(5-phospho-D-ribosyl)imidazole + ATP + Bicarbonate => 5-amino-1-(5-phospho-D-ribosyl)imidazole-4-carboxylate + ADP + H+ + Phosphate | cytosol | - | k141_502_12 and k141_502_13 | -
ATP pyridoxal 5'-phosphotransferase | ATP + Pyridoxamine => ADP + Pyridoxamine 5'-phosphate + H+ | cytosol | - | k141_1700_7 | -
Carbamate kinase | ATP + CO2 + Ammonium => ADP + Carbamoyl phosphate + 2 H+ | cytosol | - | k141_491_64 | -
Aspartate carbamoyltransferase | L-Aspartate + Carbamoyl phosphate => N-Carbamoyl-L-aspartate + H+ + Phosphate | cytosol | - | k141_1950_7 | -
DTTP cytidine 5'-phosphotransferase | Cytidine + DTTP <=> CMP + DTDP + H+ | cytosol | - | k141_305_2 | -
CMP deaminase | CMP + H2O + H+ => Ammonium + UMP | cytosol | 3.5.4.12 | k141_1299_5 or k141_380_7 | -
CTP synthase  NH3 | ATP + Ammonium + UTP => ADP + CTP + 2 H+ + Phosphate | cytosol | 6.3.4.2 | k141_1918_5 or k141_2271_93 | -
Cytidine kinase (ATP) | ATP + Cytidine => ADP + CMP + H+ | cytosol | - | k141_305_2 | -
Cytidine kinase (GTP) | Cytidine + GTP => CMP + GDP + H+ | cytosol | - | k141_305_2 | -
Cytidylate kinase (dCMP,dGTP) | Cytidine + DGTP <=> CMP + DGDP + H+ | cytosol | - | k141_305_2 | -
DATP cytidine 5'-phosphotransferase | Cytidine + DATP => CMP + DADP + H+ | cytosol | - | k141_305_2 | -
Deoxyadenosine kinase | ATP + Deoxyadenosine => ADP + DAMP + H+ | cytosol | - | k141_117_9 | -
DATP uridine 5'-phosphotransferase | DATP + Uridine => DADP + UMP + H+ | cytosol | - | k141_305_2 | -
DCTP cytidine 5'-phosphotransferase | Cytidine + DCTP => CMP + DCDP + H+ | cytosol | - | k141_305_2 | -
ATP deoxyguanosine 5'-phosphotransferase | ATP + Deoxyguanosine => ADP + DGMP + H+ | cytosol | - | k141_117_9 | -
DGTP uridine 5'-phosphotransferase | DGTP + Uridine => DGDP + UMP + H+ | cytosol | - | k141_305_2 | -
Dihydoorotic acid dehydrogenase NAD | (S)-Dihydroorotate + NAD+ => H+ + NADH + Orotate | cytosol | - | k141_1566_182 or (k141_420_2 and k141_599_1) | -
Deoxyribokinase | ATP + Deoxyribose => 2-Deoxy-D-ribose 5-phosphate + ADP + H+ | cytosol | - | k141_453_7 | -
DTTP uridine 5'-phosphotransferase | DTTP + Uridine => DTDP + UMP + H+ | cytosol | - | k141_305_2 | -
DUTP cytidine 5'-phosphotransferase | Cytidine + DUTP => CMP + DUDP + H+ | cytosol | - | k141_305_2 | -
DUTP diphosphatase | DUTP + H2O => DUMP + Diphosphate + H+ | cytosol | - | k141_2276_27 | -
5'-nucleotidase (dUMP) | DUMP + H2O => Deoxyuridine + Phosphate | cytosol | - | k141_1038_4 or k141_53_45 | -
Deoxyuridine kinase (ATP:Deoxyuridine) | ATP + Deoxyuridine => ADP + DUMP + H+ | cytosol | - | k141_1038_4 | -
Deoxyuridine phosphorylase | Deoxyuridine + Phosphate <=> 2-Deoxy-D-ribose 1-phosphate + Uracil | cytosol | - | k141_1061_29 or k141_1061_31 | -
Purine-nucleoside phosphorylase (Deoxyadenosine) | Deoxyadenosine + Phosphate <=> 2-Deoxy-D-ribose 1-phosphate + Adenine | cytosol | - | k141_1061_29 | -
Purine-nucleoside phosphorylase (Deoxyguanosine) | Deoxyguanosine + Phosphate <=> 2-Deoxy-D-ribose 1-phosphate + Guanine | cytosol | - | k141_1061_29 | -
Purine-nucleoside phosphorylase (Deoxyinosine) | Deoxyinosine + Phosphate <=> 2-Deoxy-D-ribose 1-phosphate + Hypoxanthine | cytosol | - | k141_1061_29 | -
Purine-nucleoside phosphorylase (Inosine) | Inosine + Phosphate <=> Hypoxanthine + Alpha-D-Ribose 1-phosphate | cytosol | - | k141_1061_29 | -
Purine-nucleoside phosphorylase (Adenosine) | Adenosine + Phosphate <=> Adenine + Alpha-D-Ribose 1-phosphate | cytosol | - | k141_1061_29 | -
Purine-nucleoside phosphorylase (Xanthosine) | Phosphate + Xanthosine <=> Alpha-D-Ribose 1-phosphate + Xanthine | cytosol | - | k141_1061_29 | -
Pyrimidine-nucleoside phosphorylase (cytosine) | Cytidine + Phosphate <=> Cytosine + Alpha-D-Ribose 1-phosphate | cytosol | - | k141_1061_31 | -
DUTP uridine 5'-phosphotransferase | DUTP + Uridine => DUDP + UMP + H+ | cytosol | - | k141_305_2 | -
Glutamyl-tRNA synthetase | ATP + L-Glutamate + TRNA (Glu) => AMP + L-Glutamyl-tRNA(Glu) + Diphosphate | cytosol | - | k141_2030_1 | -
5-Methylcytosine aminohydrolase | 5-Methylcytosine + H2O + H+ => Ammonium + Thymine | cytosol | 3.5.4.1 | k141_2301_41 | -
Nucleoside triphosphate pyrophosphorylase (ditp) | DITP(4-) + H2O => DIMP C10H12N4O7P + Diphosphate + H+ | cytosol | - | k141_151_19 | -
Nucleoside triphosphate pyrophosphorylase (xtp) | H2O + XTP => Diphosphate + Xanthosine 5'-phosphate + H+ | cytosol | - | k141_151_19 | -
Nucleoside triphosphate pyrophosphorylase (dgtp) | DGTP + H2O => DGMP + Diphosphate + H+ | cytosol | - | k141_151_19 | -
Nucleoside triphosphate pyrophosphorylase (gtp) | GTP + H2O => GMP + Diphosphate + H+ | cytosol | - | k141_151_19 | -
Nucleoside triphosphate pyrophosphorylase (utp) | H2O + UTP => Diphosphate + UMP + H+ | cytosol | - | k141_151_19 | -
Nucleoside triphosphate pyrophosphorylase (itp) | H2O + ITP => IMP + Diphosphate + H+ | cytosol | - | k141_151_19 | -
Purine-nucleoside phosphorylase (Guanosine) | Guanosine + Phosphate => Guanine + Alpha-D-Ribose 1-phosphate | cytosol | - | k141_1061_29 | -
Pyrimidine-nucleoside phosphorylase (uracil) | Phosphate + Uridine => Alpha-D-Ribose 1-phosphate + Uracil | cytosol | - | k141_1061_31 | -
Thymidine kinase (ATP:thymidine) | ATP + Thymidine => ADP + DTMP + H+ | cytosol | - | k141_1038_4 | -
UTP cytidine 5'-phosphotransferase | Cytidine + UTP => CMP + UDP + H+ | cytosol | - | k141_305_2 | -
DCTP uridine 5'-phosphotransferase | DCTP + Uridine => DCDP + UMP + H+ | cytosol | - | k141_305_2 | -
UTP uridine 5'-phosphotransferase | Uridine + UTP => UDP + UMP + H+ | cytosol | - | k141_305_2 | -
Uridine kinase (ATP:Uridine) | ATP + Uridine => ADP + UMP + H+ | cytosol | - | k141_305_2 | -
Uridine kinase (GTP:Uridine) | GTP + Uridine => GDP + UMP + H+ | cytosol | - | k141_305_2 | -
Uridine kinase (ITP:Uridine) | ITP + Uridine => IDP + UMP + H+ | cytosol | - | k141_305_2 | -
ITP cytidine 5'-phosphotransferase | Cytidine + ITP => CMP + IDP + H+ | cytosol | - | k141_1448_2 | -